Folate metabolism in Staphylococcus aureus M0144
Subsystem of AGORA2 Staphylococcus aureus M0144, a genome-scale metabolic model of Staphylococcus aureus M0144, version 2.01. It holds 24 reactions and 18 genes.

reaction | equation | compartment | EC | gene rule | PMID
ADCS: 4-amino-4-deoxychorismate synthase | chorismate + L-glutamine -> 4-amino-4-deoxychorismate + L-glutamate | cytosol | 2.6.1.85 | 1158511.3.1446_21.peg or 1158511.3.1447_22.peg | -
ADCL: 4-aminobenzoate synthase | 4-amino-4-deoxychorismate -> 4-Aminobenzoate + H+ + Pyruvate | cytosol | 4.1.3.38 | 1158511.3.1447_22.peg or 1158511.3.1448.peg | -
DHPS: dihydropteroate synthase | 2-Amino-4-hydroxy-6-hydroxymethyl-7,8-dihydropteridine + 4-Aminobenzoate -> Dihydropteroate + H2O | cytosol | 2.5.1.15 | UG5_RS10260 | -
DHFS: dihydrofolate synthase | ATP + Dihydropteroate + L-glutamate -> ADP + 7,8-Dihydrofolate + H+ + phosphate | cytosol | 6.3.2.12 | 1158511.3.2445_11_19.peg | -
DHFOR2: dihydrofolate reductase | 7,8-Dihydrofolate + NADP+ <-> Folate + NADPH | cytosol | 1.5.1.3 | UG5_RS14780 | -
DHFR: Dihydrofolate Reductase | 7,8-Dihydrofolate + H+ + NADPH <-> NADP+ + 5,6,7,8-Tetrahydrofolate | cytosol | 1.5.1.3 | 1158511.3.2144_12.peg | -
FPGS_tm: TetrahydrofolateL-glutamate gamma-ligase (ADP-forming) | ATP + L-glutamate + 5,6,7,8-Tetrahydrofolate -> ADP + H+ + phosphate + Tetrahydrofolyl-[Glu](2) | cytosol | 6.3.2.17 | 1158511.3.2445_11_19.peg | -
FTHFL: Formate-Tetrahydrofolate Ligase | ATP + Formate + 5,6,7,8-Tetrahydrofolate -> 10-Formyltetrahydrofolate + ADP + phosphate | cytosol | 6.3.2.17 | UG5_RS16570 | -
FPGS7: Folylpolyglutamate Synthetase (10Fthf) | 10-Formyltetrahydrofolate + ATP + 4 L-glutamate -> 10-formyltetrahydrofolate-[Glu](5) + ADP + 3 H2O + H+ + phosphate | cytosol | 6.3.2.17 | UG5_RS16235 and UG5_RS16235 | -
MTHFC: Methenyltetrahydrofolate Cyclohydrolase | H2O + 5,10-Methenyltetrahydrofolate <-> 10-Formyltetrahydrofolate + H+ | cytosol | 3.5.4.9 | UG5_RS16570 or (UG5_RS12905 and UG5_RS12905) | -
FOLD3: dihydropteroate synthase | 2-Amino-4-hydroxy-6-hydroxymethyl-7,8-dihydropteridine diphosphate + 4-Aminobenzoate -> Dihydropteroate + Diphosphate | cytosol | 2.5.1.15 | 1158511.3.1248.peg | -
AKP1: alkaline phosphatase (Dihydroneopterin) | 7,8-dihydroneopterin 3-triphosphate(4-) + 3 H2O -> Dihydroneopterin + 2 H+ + 3 phosphate | cytosol | 3.1.3.1 | UG5_RS07505 | -
DHNPA: dihydroneopterin aldolase | Dihydroneopterin -> 2-Amino-4-hydroxy-6-hydroxymethyl-7,8-dihydropteridine + glycolaldehyde | cytosol | 4.1.2.25 | 1158511.3.1249_7.peg | -
HPPK: 2-amino-4-hydroxy-6-hydroxymethyldihydropteridine diphosphokinase | 2-Amino-4-hydroxy-6-hydroxymethyl-7,8-dihydropteridine + ATP -> 2-Amino-4-hydroxy-6-hydroxymethyl-7,8-dihydropteridine diphosphate + AMP + H+ | cytosol | 2.7.6.3 | 1158511.3.1250.peg | -
DAPMDH: Meso-diaminopimelate D-dehydrogenase | meso-2,6-Diaminoheptanedioate + H2O + NADP+ <-> H+ + L-2-Amino-6-oxopimelate + NADPH + Ammonium | cytosol | 1.4.1.16 | 1158511.3.2119.peg | -
DNTPPA: Dihydroneopterin triphosphate pyrophosphatase | 7,8-dihydroneopterin 3-triphosphate(4-) + H2O -> Dihydroneopterin monophosphate + H+ + Diphosphate | cytosol | 3.6.1.- | - | -
DNMPPA: Dihydroneopterin monophosphate dephosphorylase | Dihydroneopterin monophosphate + H2O -> Dihydroneopterin + phosphate | cytosol | 3.6.1.- | - | -
FTHFCL: 5-Formethyltetrahydrofolate Cyclo-Ligase | 5-formyltetrahydrofolate(2-) + ATP -> ADP + 5,10-Methenyltetrahydrofolate + phosphate | cytosol | 6.3.3.2 | UG5_RS15690 | -
MTHFD: Methylenetetrahydrofolate Dehydrogenase (NADP) | 5,10-Methylenetetrahydrofolate + NADP+ <-> 5,10-Methenyltetrahydrofolate + NADPH | cytosol | 1.5.1.5 | UG5_RS12905 and UG5_RS12905 | -
METFR: methylenetetrahydrofolate reductase NADPH2 | 5-Methyltetrahydrofolate + NADP+ <-> 2 H+ + 5,10-Methylenetetrahydrofolate + NADPH | cytosol | 1.5.1.20 | UG5_RS09600 | -
r0120: GTP 7, 8-8, 9-Dihydrolase | GTP + H2O -> Formamidopyrimidine nucleoside triphosphate | cytosol | 3.5.4.16 | UG5_RS10580 | -
r0775: Formamidopyrimidine Nucleoside Triphosphate 7, 8-8, 9-Dihydrolase | Formamidopyrimidine nucleoside triphosphate + H2O -> 2,5-Diaminopyrimidine nucleoside triphosphate + Formate + H+ | cytosol | 3.5.4.16 | UG5_RS10580 | -
r0777: GTP 7, 8-8, 9-Dihydrolase | 2,5-Diaminopyrimidine nucleoside triphosphate -> 2,5-Diamino-6-(5-triphosphoryl-3,4-trihydroxy-2-oxopentyl)- amino-4-oxopyrimidine | cytosol | 3.5.4.16 | UG5_RS10580 | -
r0708: 2-Amino-4-Hydroxy-6- (Erythro-1, 2, 3-Trihydroxypropyl) Dihydropteridine Triphosphate 7, 8-8, 9-Dihydrolase | 7,8-dihydroneopterin 3-triphosphate(4-) + H2O -> 2,5-Diamino-6-(5-triphosphoryl-3,4-trihydroxy-2-oxopentyl)- amino-4-oxopyrimidine | cytosol | 3.5.4.16 | UG5_RS10580 | -